1947196.0 (lanl/friendlyNets): Valine, leucine and isoleucine degradation
Organism: Prevotella sp. UBA6836
5 reactions and 4 genes.
The model file names no subsystems; reactions are grouped by the subsystem or pathway that their identifiers have in BiGG, VMH, KEGG or MetaCyc, so a group may be only a fragment of its pathway.

1. L-Isoleucine:2-oxoglutarate aminotransferase, EC 2.6.1.42
   L-Isoleucine + 2-Oxoglutarate <=> 3MOP + L-Glutamate  (cytosol)
   Genes: MCX4293843.1

2. L-Valine:2-oxoglutarate aminotransferase, EC 2.6.1.42, 2.6.1.6
   L-Valine + 2-Oxoglutarate <=> L-Glutamate + 3-Methyl-2-oxobutanoate  (cytosol)
   Genes: MCX4293843.1

3. L-Leucine:2-oxoglutarate aminotransferase, EC 2.6.1.42, 2.6.1.6, 2.6.1.67
   2-Oxoglutarate + L-Leucine <=> 4MOP + L-Glutamate  (cytosol)
   Genes: MCX4293843.1

4. Methylmalonyl-CoA epimerase, EC 5.1.99.1
   L-methylmalonyl-CoA <=> D-methylmalonyl-CoA  (cytosol)
   Genes: MCX4292702.1

5. (R)-Methylmalonyl-CoA CoA-carbonylmutase, EC 5.4.99.2
   L-methylmalonyl-CoA <=> Succinyl-CoA  (cytosol)
   Genes: MCX4292932.1 or MCX4292931.1

Genes: MCX4293843.1, MCX4292702.1, MCX4292932.1, MCX4292931.1